A KEGG organism pathway
Organism: Microbacterium sp. SGAir0570 (Prokaryotes > Bacteria > Actinomycetota > Microbacterium) (part 4 of 6)
The steps and any description are KEGG's general ones. This genome's genes are matched to them by orthology.

[Further reactions]
5-Aminopentanoate <=> 5-Oxopentanoate. 5-Aminopentanoate + 2-Oxoglutarate <=> 5-Oxopentanoate + L-Glutamate (R02274, EC 2.6.1.48). Catalysed by 4-aminobutyrate aminotransferase / (S)-3-amino-2-methylpropionate transaminase / 5-aminovalerate transaminase: gabT.
5-Oxopentanoate <=> Glutarate. 5-Oxopentanoate + NAD+ + H2O <=> Glutarate + NADH + H+ (R02401, EC 1.2.1.20). Catalysed by succinate-semialdehyde dehydrogenase / glutarate-semialdehyde dehydrogenase: C1N74_04305, C1N74_04310.
Glutaryl-CoA <=> Crotonoyl-CoA. Glutaryl-CoA + Electron-transferring flavoprotein <=> Crotonoyl-CoA + Reduced electron-transferring flavoprotein + CO2 (R02488, EC 1.3.8.6). Catalysed by glutaryl-CoA dehydrogenase: C1N74_01680, C1N74_12825.
D-Glycerate <=> 2-Phospho-D-glycerate. D-Glycerate + ATP <=> 2-Phospho-D-glycerate + ADP (R08572, EC 2.7.1.165). Catalysed by glycerate 2-kinase: C1N74_02970.
2-Phosphoglycolate <=> Glycolate. 2-Phosphoglycolate + H2O <=> Glycolate + Orthophosphate (R01334, EC 3.1.3.18). Catalysed by phosphoglycolate phosphatase: C1N74_00185.
Glycolate + Oxygen <=> Glyoxylate + Hydrogen peroxide (R00475, EC 1.1.3.15). Catalysed by glycolate dehydrogenase FAD-linked subunit: C1N74_12610.
Malonyl-[acp] methyl ester <=> 3-Ketoglutaryl-[acp] methyl ester. Malonyl-[acp] methyl ester + Malonyl-[acyl-carrier protein] <=> 3-Ketoglutaryl-[acp] methyl ester + CO2 + Acyl-carrier protein (R10115, EC 2.3.1.179). Catalysed by 3-oxoacyl-[acyl-carrier-protein] synthase II: C1N74_05530, C1N74_06330.
3-Ketoglutaryl-[acp] methyl ester <=> 3-Hydroxyglutaryl-[acp] methyl ester. 3-Ketoglutaryl-[acp] methyl ester + NADPH + H+ <=> 3-Hydroxyglutaryl-[acp] methyl ester + NADP+ (R10116, EC 1.1.1.100). Catalysed by 3-oxoacyl-[acyl-carrier protein] reductase: C1N74_06215, C1N74_14685, C1N74_15735.
Glutaryl-[acp] methyl ester <=> 3-Ketopimeloyl-[acp] methyl ester. Glutaryl-[acp] methyl ester + Malonyl-[acyl-carrier protein] <=> 3-Ketopimeloyl-[acp] methyl ester + CO2 + Acyl-carrier protein (R10119, EC 2.3.1.179). Catalysed by 3-oxoacyl-[acyl-carrier-protein] synthase II: C1N74_05530, C1N74_06330.
3-Ketopimeloyl-[acp] methyl ester <=> 3-Hydroxypimeloyl-[acp] methyl ester. 3-Ketopimeloyl-[acp] methyl ester + NADPH + H+ <=> 3-Hydroxypimeloyl-[acp] methyl ester + NADP+ (R10120, EC 1.1.1.100). Catalysed by 3-oxoacyl-[acyl-carrier protein] reductase: C1N74_06215, C1N74_14685, C1N74_15735.
Thiamin monophosphate <=> Thiamin diphosphate. ATP + Thiamin monophosphate <=> ADP + Thiamin diphosphate (R00617, EC 2.7.4.16). Catalysed by thiamine-monophosphate kinase: thiL (C1N74_07435).
2-Methoxy-6-all-trans-polyprenyl-1,4-benzoquinol <=> 5-Methoxy-2-methyl-3-(all-trans-polyprenyl)benzene-1,4-diol. S-Adenosyl-L-methionine + 2-Methoxy-6-all-trans-polyprenyl-1,4-benzoquinol <=> S-Adenosyl-L-homocysteine + 5-Methoxy-2-methyl-3-(all-trans-polyprenyl)benzene-1,4-diol (R09737, EC 2.1.1.201). Catalysed by demethylmenaquinone methyltransferase / 2-methoxy-6-polyprenyl-1,4-benzoquinol methylase: C1N74_03890.
UDP-glucose <=> UDP-glucuronate. UDP-glucose + H2O + 2 NAD+ <=> UDP-glucuronate + 2 NADH + 2 H+ (R00286, EC 1.1.1.22). Catalysed by UDPglucose 6-dehydrogenase: C1N74_13725.
Xylitol <=> D-Xylulose. Xylitol + NAD+ <=> D-Xylulose + NADH + H+ (R01896, EC 1.1.1.14). Catalysed by L-iditol 2-dehydrogenase: C1N74_10085.
D-Xylulose <=> D-Xylulose 5-phosphate. ATP + D-Xylulose <=> ADP + D-Xylulose 5-phosphate (R01639, EC 2.7.1.17). Catalysed by xylulokinase: xylB (C1N74_14470), C1N74_15470.
Adenosyl cobyrinate hexaamide <=> Adenosyl cobinamide. ATP + Adenosyl cobyrinate hexaamide + (R)-1-Aminopropan-2-ol <=> ADP + Orthophosphate + Adenosyl cobinamide (R07302, EC 6.3.1.10). Catalysed by cobalamin biosynthesis protein CobC: C1N74_00520.
Adenosyl cobyrinate hexaamide <=> Adenosyl cobinamide phosphate. Adenosyl cobyrinate hexaamide + D-1-Aminopropan-2-ol O-phosphate + ATP <=> Adenosyl cobinamide phosphate + ADP + Orthophosphate (R06529, EC 6.3.1.10). Catalysed by cobalamin biosynthesis protein CobC: C1N74_00520.
trans-Cinnamate <=> cis-3-(3-Carboxyethenyl)-3,5-cyclohexadiene-1,2-diol. trans-Cinnamate + Oxygen + NADH + H+ <=> cis-3-(3-Carboxyethenyl)-3,5-cyclohexadiene-1,2-diol + NAD+ (R06783, EC 1.14.12.19). Catalysed by 3-phenylpropionate/trans-cinnamate dioxygenase ferredoxin component: C1N74_06145.
4-Methylbenzyl alcohol <=> p-Tolualdehyde. 4-Methylbenzyl alcohol + NAD+ <=> p-Tolualdehyde + NADH + H+ (R05282, EC 1.1.1.90). Catalysed by aryl-alcohol dehydrogenase: C1N74_11280.
2-Methylbenzyl alcohol <=> 2-Methylbenzaldehyde. 2-Methylbenzyl alcohol + NAD+ <=> 2-Methylbenzaldehyde + NADH + H+ (R05348, EC 1.1.1.90). Catalysed by aryl-alcohol dehydrogenase: C1N74_11280.
3-Methylbenzyl alcohol <=> 3-Methylbenzaldehyde. 3-Methylbenzyl alcohol + NAD+ <=> 3-Methylbenzaldehyde + NADH + H+ (R05347, EC 1.1.1.90). Catalysed by aryl-alcohol dehydrogenase: C1N74_11280.
2-(1,2-Epoxy-1,2-dihydrophenyl)acetyl-CoA <=> 2-Oxepin-2(3H)-ylideneacetyl-CoA (R09837, EC 5.3.3.18). Catalysed by 2-(1,2-epoxy-1,2-dihydrophenyl)acetyl-CoA isomerase: C1N74_02220.
3-Oxo-5,6-dehydrosuberyl-CoA <=> 5-Carboxy-2-pentenoyl-CoA. 3-Oxo-5,6-dehydrosuberyl-CoA + CoA <=> 5-Carboxy-2-pentenoyl-CoA + Acetyl-CoA (R09839, EC 2.3.1.223). Catalysed by 2-(1,2-epoxy-1,2-dihydrophenyl)acetyl-CoA isomerase: C1N74_02220.
5-Carboxy-2-pentenoyl-CoA <=> (3S)-3-Hydroxyadipyl-CoA. 5-Carboxy-2-pentenoyl-CoA + H2O <=> (3S)-3-Hydroxyadipyl-CoA (R06942, EC 4.2.1.17). Catalysed by enoyl-CoA hydratase: C1N74_02385.
(3S)-3-Hydroxyadipyl-CoA <=> 3-Oxoadipyl-CoA. (3S)-3-Hydroxyadipyl-CoA + NAD+ <=> 3-Oxoadipyl-CoA + NADH + H+ (R06941, EC 1.1.1.157). Catalysed by 3-hydroxybutyryl-CoA dehydrogenase: C1N74_01085.
3-Oxoadipyl-CoA <=> Succinyl-CoA. Succinyl-CoA + Acetyl-CoA <=> CoA + 3-Oxoadipyl-CoA (R00829, EC 2.3.1.16). Catalysed by acetyl-CoA acyltransferase: C1N74_06645.
L-Leucine <=> 4-Methyl-2-oxopentanoate. L-Leucine + 2-Oxoglutarate <=> 4-Methyl-2-oxopentanoate + L-Glutamate (R01090, EC 2.6.1.42). Catalysed by branched-chain amino acid aminotransferase: C1N74_07285.
4-Methyl-2-oxopentanoate + Thiamin diphosphate <=> 3-Methyl-1-hydroxybutyl-ThPP + CO2 (R07601, EC 1.2.4.4). Catalysed by 2-oxoisovalerate dehydrogenase E1 component subunit alpha: C1N74_15185; 2-oxoisovalerate dehydrogenase E1 component subunit beta: C1N74_15180.
3-Methyl-1-hydroxybutyl-ThPP + Enzyme N6-(lipoyl)lysine <=> [Dihydrolipoyllysine-residue (2-methylpropanoyl)transferase] S-(3-methylbutanoyl)dihydrolipoyllysine + Thiamin diphosphate (R07602, EC 1.2.4.4). Catalysed by 2-oxoisovalerate dehydrogenase E1 component subunit alpha: C1N74_15185; 2-oxoisovalerate dehydrogenase E1 component subunit beta: C1N74_15180.
[Dihydrolipoyllysine-residue (2-methylpropanoyl)transferase] S-(3-methylbutanoyl)dihydrolipoyllysine <=> 3-Methylbutanoyl-CoA + Enzyme N6-(dihydrolipoyl)lysine. 3-Methylbutanoyl-CoA + Enzyme N6-(dihydrolipoyl)lysine <=> CoA + [Dihydrolipoyllysine-residue (2-methylpropanoyl)transferase] S-(3-methylbutanoyl)dihydrolipoyllysine (R04097, EC 2.3.1.168). Catalysed by 2-oxoisovalerate dehydrogenase E2 component (dihydrolipoyl transacylase): C1N74_15175.
Oxaloacetate <=> L-Aspartate. L-Aspartate + 2-Oxoglutarate <=> Oxaloacetate + L-Glutamate (R00355, EC 2.6.1.1). Catalysed by aspartate aminotransferase: C1N74_04230.
Pyruvate <=> L-Alanine. L-Alanine + 2-Oxoglutarate <=> Pyruvate + L-Glutamate (R00258, EC 2.6.1.2). Catalysed by alanine-synthesizing transaminase: C1N74_11950.
(6Z,9Z,12Z,15Z,18Z,21Z)-Tetracosahexaenoyl-CoA => (2E,6Z,9Z,12Z,15Z,18Z,21Z)-Tetracosaheptaenoyl-CoA. (6Z,9Z,12Z,15Z,18Z,21Z)-Tetracosahexaenoyl-CoA + Oxygen <=> (2E,6Z,9Z,12Z,15Z,18Z,21Z)-Tetracosaheptaenoyl-CoA + Hydrogen peroxide (R07934, EC 1.3.3.6). Catalysed by acyl-CoA oxidase: C1N74_01315.
(6Z,9Z,12Z,15Z,18Z)-Tetracosapentaenoyl-CoA => (2E,6Z,9Z,12Z,15Z,18Z)-Tetracosahexaenoyl-CoA. (6Z,9Z,12Z,15Z,18Z)-Tetracosapentaenoyl-CoA + Oxygen <=> (2E,6Z,9Z,12Z,15Z,18Z)-Tetracosahexaenoyl-CoA + Hydrogen peroxide (R07950, EC 1.3.3.6). Catalysed by acyl-CoA oxidase: C1N74_01315.
Anthraniloyl-CoA <=> 2-Methylquinolin-4-ol. Anthraniloyl-CoA + 2 Malonyl-CoA <=> 2-Methylquinolin-4-ol + 3 CO2 + 3 CoA (R12049, EC 2.3.1.-). Catalysed by acyl carrier protein: C1N74_05525, C1N74_06335.
Indoleglycerol phosphate <=> Indole. Indoleglycerol phosphate <=> Indole + D-Glyceraldehyde 3-phosphate (R02340, EC 4.2.1.20). Catalysed by tryptophan synthase alpha chain: C1N74_08615; tryptophan synthase beta chain: trpB.
Acetate <=> Acetyl-CoA. ATP + Acetate + CoA <=> AMP + Diphosphate + Acetyl-CoA (R00235, EC 6.2.1.1). Catalysed by acetyl-CoA synthetase: C1N74_04810, acs (C1N74_11035).
2-Oxo-3-hydroxy-4-phosphobutanoate <=> O-Phospho-4-hydroxy-L-threonine. O-Phospho-4-hydroxy-L-threonine + 2-Oxoglutarate <=> 2-Oxo-3-hydroxy-4-phosphobutanoate + L-Glutamate (R05085, EC 2.6.1.52). Catalysed by phosphoserine aminotransferase: C1N74_10355.
Pyridoxine phosphate <=> Pyridoxal phosphate. Pyridoxine phosphate + Oxygen <=> Hydrogen peroxide + Pyridoxal phosphate (R00278, EC 1.4.3.5). Catalysed by pyridoxamine 5'-phosphate oxidase: C1N74_14715.
Thiamin monophosphate <=> Thiamine. Thiamin monophosphate + H2O <=> Thiamine + Orthophosphate (R02135, EC 3.1.3.1, 3.1.3.100). Catalysed by alkaline phosphatase: C1N74_12835; ribosome biogenesis GTPase / thiamine phosphate phosphatase: rsgA (C1N74_11900).
2-trans,6-trans-Farnesal <=> Farnesoic acid. 2-trans,6-trans-Farnesal + NAD+ + H2O <=> Farnesoic acid + NADH + H+ (R08146, EC 1.2.1.3). Catalysed by aldehyde dehydrogenase (NAD+): C1N74_05550.
Maleamate <=> Maleic acid. Maleic acid + Ammonia <=> Maleamate + H2O (R03540, EC 3.5.1.107). Catalysed by maleamate amidohydrolase: C1N74_15660.
L-Threonine <=> 2-Oxobutanoate. L-Threonine <=> 2-Oxobutanoate + Ammonia (R00996, EC 4.3.1.19). Catalysed by threonine dehydratase: C1N74_09220.
(Gal)1 (GlcNAc)2 (S)1 <=> (Gal)1 (GlcNAc)1 (S)1. G13074 + H2O <=> G01391 + N-Acetyl-D-glucosamine (R07809, EC 3.2.1.52). Catalysed by hexosaminidase: C1N74_12595.
(Gal)1 (GlcNAc)2 (S)2 <=> (Gal)1 (GlcNAc)1 (S)1. G13073 + H2O <=> G01391 + N-Acetyl-D-glucosamine 6-sulfate (R07810, EC 3.2.1.52). Catalysed by hexosaminidase: C1N74_12595.
Ammonia <=> L-Glutamine. ATP + L-Glutamate + Ammonia <=> ADP + Orthophosphate + L-Glutamine (R00253, EC 6.3.1.2). Catalysed by glutamine synthetase: glnA (C1N74_06435), glnA (C1N74_06505).
Very-long-chain acyl-CoA <=> Very-long-chain alpha-carboxyacyl-CoA. ATP + Very-long-chain acyl-CoA + HCO3- <=> ADP + Orthophosphate + Very-long-chain alpha-carboxyacyl-CoA (R13256, EC 6.4.1.-). Catalysed by acetyl-CoA/propionyl-CoA/long-chain acyl-CoA carboxylase, biotin carboxylase, biotin carboxyl carrier protein: C1N74_12285; propionyl-CoA/long-chain acyl-CoA carboxylase carboxyl transferase subunit: C1N74_12250.
(2R)-O-Phospho-3-sulfolactate <=> (2R)-3-Sulfolactate. (2R)-O-Phospho-3-sulfolactate + H2O <=> (2R)-3-Sulfolactate + Orthophosphate (R05789, EC 3.1.3.71). Catalysed by 2-phosphosulfolactate phosphatase: C1N74_14220.
(2R)-3-Sulfolactate <=> 3-Sulfopyruvate. (2R)-3-Sulfolactate + NAD+ <=> 3-Sulfopyruvate + NADH + H+ (R07136, EC 1.1.1.37). Catalysed by malate dehydrogenase: C1N74_01395.
L-Arginine <=> L-Ornithine + Urea. L-Arginine + H2O <=> L-Ornithine + Urea (R00551, EC 3.5.3.1). Catalysed by arginase: C1N74_11730.
L-Aspartate <=> beta-Alanine. L-Aspartate <=> beta-Alanine + CO2 (R00489, EC 4.1.1.15). Catalysed by glutamate decarboxylase: C1N74_08250.
Propanoyl-CoA <=> Propenoyl-CoA. Propanoyl-CoA + Oxygen <=> Propenoyl-CoA + Hydrogen peroxide (R12356, EC 1.3.3.6). Catalysed by acyl-CoA oxidase: C1N74_01315.
O-Phospho-L-homoserine <=> L-Threonine. O-Phospho-L-homoserine + H2O <=> L-Threonine + Orthophosphate (R01466, EC 4.2.3.1). Catalysed by threonine synthase: C1N74_11110, C1N74_11495.
2-Hydroxy-5-carboxymethylmuconate semialdehyde <=> 5-Carboxymethyl-2-hydroxymuconate. 2-Hydroxy-5-carboxymethylmuconate semialdehyde + NAD+ + H2O <=> 5-Carboxymethyl-2-hydroxymuconate + NADH + H+ (R04418, EC 1.2.1.60). Catalysed by 5-carboxymethyl-2-hydroxymuconic-semialdehyde dehydrogenase: hpaE (C1N74_03230).
Ascorbate <=> L-Ascorbate 6-phosphate. Protein N(pi)-phospho-L-histidine + Ascorbate <=> Protein histidine + L-Ascorbate 6-phosphate (R07671, EC 2.7.1.194). Catalysed by ascorbate PTS system EIIA or EIIAB component: C1N74_10855; ascorbate PTS system EIIB component: C1N74_10850; ascorbate PTS system EIIC component: C1N74_10845.
L-Ribulose 5-phosphate <=> D-Xylulose 5-phosphate (R05850, EC 5.1.3.4). Catalysed by L-ribulose-5-phosphate 4-epimerase: C1N74_09675, C1N74_13830.
3-Aminopropanal <=> beta-Alanine. 3-Aminopropanal + NAD+ + H2O <=> beta-Alanine + NADH + H+ (R00904, EC 1.2.1.3). Catalysed by aldehyde dehydrogenase (NAD+): C1N74_05550.
L-Glutamate + L-Cysteine <=> gamma-L-Glutamyl-L-cysteine. ATP + L-Glutamate + L-Cysteine <=> ADP + Orthophosphate + gamma-L-Glutamyl-L-cysteine (R00894, EC 6.3.2.2). Catalysed by glutamate---cysteine ligase / carboxylate-amine ligase: C1N74_07530.
L-Serine + L-Homocysteine <=> L-Cystathionine. L-Serine + L-Homocysteine <=> L-Cystathionine + H2O (R01290, EC 4.2.1.22). Catalysed by cystathionine beta-synthase: C1N74_03365.
1D-myo-Inositol 3-phosphate <=> myo-Inositol. 1D-myo-Inositol 3-phosphate + H2O <=> myo-Inositol + Orthophosphate (R01187, EC 3.1.3.25). Catalysed by myo-inositol-1(or 4)-monophosphatase: C1N74_00530, C1N74_04125.
N4-Acetylaminobutanal <=> 4-Acetamidobutanoate. N4-Acetylaminobutanal + NAD+ + H2O <=> 4-Acetamidobutanoate + NADH + H+ (R05050, EC 1.2.1.3). Catalysed by aldehyde dehydrogenase (NAD+): C1N74_05550.
1-Acyl-sn-glycerol 3-phosphate <=> Phosphatidate. Phosphatidate + CoA <=> 1-Acyl-sn-glycerol 3-phosphate + Acyl-CoA (R02241, EC 2.3.1.51). Catalysed by 1-acyl-sn-glycerol-3-phosphate acyltransferase: C1N74_05745, C1N74_11365.
cis-4-Hydroxy-D-proline <=> 1-Pyrroline-4-hydroxy-2-carboxylate. cis-4-Hydroxy-D-proline + Acceptor <=> 1-Pyrroline-4-hydroxy-2-carboxylate + Reduced acceptor (R11428, EC 1.5.99.-). Catalysed by D-hydroxyproline dehydrogenase subunit beta: C1N74_14785; D-hydroxyproline dehydrogenase subunit alpha: C1N74_14775.
1-Pyrroline-4-hydroxy-2-carboxylate <=> 2,5-Dioxopentanoate. 1-Pyrroline-4-hydroxy-2-carboxylate + H2O <=> 2,5-Dioxopentanoate + Ammonia (R02280, EC 3.5.4.22). Catalysed by 1-pyrroline-4-hydroxy-2-carboxylate deaminase: C1N74_14805.
2,5-Dioxopentanoate <=> 2-Oxoglutarate. 2,5-Dioxopentanoate + NADP+ + H2O <=> 2-Oxoglutarate + NADPH + H+ (R00264, EC 1.2.1.3). Catalysed by aldehyde dehydrogenase (NAD+): C1N74_05550.
5-(2-Hydroxyethyl)-4-methylthiazole <=> 4-Methyl-5-(2-phosphooxyethyl)thiazole. ATP + 5-(2-Hydroxyethyl)-4-methylthiazole <=> ADP + 4-Methyl-5-(2-phosphooxyethyl)thiazole (R04448, EC 2.7.1.50). Catalysed by hydroxyethylthiazole kinase: C1N74_02410.
Benzyl alcohol <=> Benzaldehyde. Benzyl alcohol + NAD+ <=> Benzaldehyde + NADH + H+ (R01763, EC 1.1.1.90). Catalysed by aryl-alcohol dehydrogenase: C1N74_11280.
Phosphatidate <=> CDP-diacylglycerol. CTP + Phosphatidate <=> Diphosphate + CDP-diacylglycerol (R01799, EC 2.7.7.41). Catalysed by phosphatidate cytidylyltransferase: C1N74_07740.
L-Arogenate <=> L-Phenylalanine. L-Arogenate <=> L-Phenylalanine + H2O + CO2 (R00691, EC 4.2.1.51). Catalysed by prephenate dehydratase: C1N74_03070.
UDP-alpha-D-galactose <=> UDP-alpha-D-galactofuranose (R00505, EC 5.4.99.9). Catalysed by UDP-galactopyranose mutase: glf (C1N74_12125).
Hexadecanoic acid <=> Palmitoyl-CoA. ATP + Hexadecanoic acid + CoA <=> AMP + Palmitoyl-CoA + Diphosphate (R01280, EC 6.2.1.3). Catalysed by long-chain-fatty-acid---CoA ligase: C1N74_05735, C1N74_07820, C1N74_12810.
D-Ribose 5-phosphate <=> 5-Phospho-alpha-D-ribose 1-diphosphate. ATP + D-Ribose 5-phosphate <=> AMP + 5-Phospho-alpha-D-ribose 1-diphosphate (R01049, EC 2.7.6.1). Catalysed by ribose-phosphate pyrophosphokinase: C1N74_09420.
D-Ribose 5-phosphate + D-Glyceraldehyde 3-phosphate + L-Glutamine <=> Pyridoxal phosphate. D-Ribose 5-phosphate + D-Glyceraldehyde 3-phosphate + L-Glutamine <=> Pyridoxal phosphate + L-Glutamate + 3 H2O + Orthophosphate (R10089, EC 4.3.3.6). Catalysed by pyridoxal 5'-phosphate synthase pdxS subunit: C1N74_06750; pyridoxal 5'-phosphate synthase pdxT subunit: C1N74_06755.
2-Oxoadipate <=> Glutaryl-CoA. 2-Oxoadipate + CoA + NAD+ <=> Glutaryl-CoA + CO2 + NADH + H+ (R01933, EC 1.2.1.-). Catalysed by dihydrolipoyl dehydrogenase: lpdA.
Malonyl-[acyl-carrier protein] + Hexadecanoyl-[acp] <=> 3-Oxostearoyl-[acp]. Hexadecanoyl-[acp] + Malonyl-[acyl-carrier protein] <=> 3-Oxostearoyl-[acp] + Acyl-carrier protein + CO2 (R07762, EC 2.3.1.179). Catalysed by 3-oxoacyl-[acyl-carrier-protein] synthase II: C1N74_05530, C1N74_06330.
3-Oxostearoyl-[acp] <=> (3R)-3-Hydroxyoctadecanoyl-[acyl-carrier protein]. 3-Oxostearoyl-[acp] + NADPH + H+ <=> (3R)-3-Hydroxyoctadecanoyl-[acyl-carrier protein] + NADP+ (R07763, EC 1.1.1.100). Catalysed by 3-oxoacyl-[acyl-carrier protein] reductase: C1N74_06215, C1N74_14685, C1N74_15735.
Octanoic acid <=> [Lipoyl-carrier protein E2]-N6-octanoyl-L-lysine. ATP + Octanoic acid + Lipoyl-carrier protein E2 <=> [Lipoyl-carrier protein E2]-N6-octanoyl-L-lysine + AMP + Diphosphate (R12429, EC 6.3.1.20). Catalysed by lipoate---protein ligase: C1N74_02695.
Retinol <=> Retinal. Retinol + NAD+ <=> Retinal + NADH + H+ (R02124, EC 1.1.1.1). Catalysed by alcohol dehydrogenase, propanol-preferring: C1N74_09095.
CoA <=> Acyl-carrier protein. CoA + Apo-[acyl-carrier protein] <=> Adenosine 3',5'-bisphosphate + Acyl-carrier protein (R01625, EC 2.7.8.7). Catalysed by holo-[acyl-carrier protein] synthase: C1N74_13245.
Acetoacetyl-CoA <=> (S)-3-Hydroxybutanoyl-CoA. (S)-3-Hydroxybutanoyl-CoA + NADP+ <=> Acetoacetyl-CoA + NADPH + H+ (R01976, EC 1.1.1.157). Catalysed by 3-hydroxybutyryl-CoA dehydrogenase: C1N74_01085.
3-Oxopropanoate <=> beta-Alanine. beta-Alanine + 2-Oxoglutarate <=> 3-Oxopropanoate + L-Glutamate (R00908, EC 2.6.1.19). Catalysed by 4-aminobutyrate aminotransferase / (S)-3-amino-2-methylpropionate transaminase / 5-aminovalerate transaminase: gabT.
Propanoyl-CoA <=> Propanoyl phosphate. Propanoyl-CoA + Orthophosphate <=> Propanoyl phosphate + CoA (R00921, EC 2.3.1.8). Catalysed by phosphate acetyltransferase: C1N74_04880.
Propanoyl-CoA <=> 2-Methylacetoacetyl-CoA. Propanoyl-CoA + Acetyl-CoA <=> CoA + 2-Methylacetoacetyl-CoA (R00927, EC 2.3.1.16). Catalysed by acetyl-CoA acyltransferase: C1N74_06645.
Propanoyl-CoA <=> Enzyme N6-(S-propyldihydrolipoyl)lysine. Propanoyl-CoA + Enzyme N6-(dihydrolipoyl)lysine <=> CoA + Enzyme N6-(S-propyldihydrolipoyl)lysine (R10998, EC 2.3.1.168). Catalysed by 2-oxoisovalerate dehydrogenase E2 component (dihydrolipoyl transacylase): C1N74_15175.
Fumarate <=> L-Aspartate. L-Aspartate <=> Fumarate + Ammonia (R00490, EC 4.3.1.1). Catalysed by aspartate ammonia-lyase: aspA (C1N74_04935).
L-Glutamate <=> L-Glutamine. L-Glutamine + H2O <=> L-Glutamate + Ammonia (R00256, EC 3.5.1.2, 6.3.5.5). Catalysed by glutaminase: glsA (C1N74_06300); carbamoyl-phosphate synthase large subunit: carB; carbamoyl-phosphate synthase small subunit: C1N74_08705; phosphoribosylformylglycinamidine synthase subunit PurQ / glutaminase: C1N74_00905.
L-Glutamate <=> D-Glutamate (R00260, EC 5.1.1.3). Catalysed by glutamate racemase: C1N74_07005.
2-Oxoglutarate <=> L-Glutamate. 2 L-Glutamate + NADP+ <=> L-Glutamine + 2-Oxoglutarate + NADPH + H+ (R00114, EC 1.4.1.13). Catalysed by glutamate synthase (NADPH) large chain: C1N74_08605; glutamate synthase (NADPH) small chain: gltD.
L-Glutamate <=> (S)-1-Pyrroline-5-carboxylate. (S)-1-Pyrroline-5-carboxylate + NAD+ + 2 H2O <=> L-Glutamate + NADH + H+ (R00707, EC 1.2.1.88). Catalysed by RHH-type transcriptional regulator, proline utilization regulon repressor / proline dehydrogenase / delta 1-pyrroline-5-carboxylate dehydrogenase: C1N74_02450.
(4R)-4-Hydroxy-2-oxoglutarate <=> L-erythro-4-Hydroxyglutamate. L-erythro-4-Hydroxyglutamate + 2-Oxoglutarate <=> (4R)-4-Hydroxy-2-oxoglutarate + L-Glutamate (R05052, EC 2.6.1.1). Catalysed by aspartate aminotransferase: C1N74_04230.
L-erythro-4-Hydroxyglutamate <=> L-1-Pyrroline-3-hydroxy-5-carboxylate. L-1-Pyrroline-3-hydroxy-5-carboxylate + NAD+ + 2 H2O <=> L-erythro-4-Hydroxyglutamate + NADH + H+ (R04444, EC 1.2.1.88). Catalysed by RHH-type transcriptional regulator, proline utilization regulon repressor / proline dehydrogenase / delta 1-pyrroline-5-carboxylate dehydrogenase: C1N74_02450.
L-erythro-4-Hydroxyglutamate <=> L-1-Pyrroline-3-hydroxy-5-carboxylate. L-1-Pyrroline-3-hydroxy-5-carboxylate + NADP+ + 2 H2O <=> L-erythro-4-Hydroxyglutamate + NADPH + H+ (R04445, EC 1.2.1.88). Catalysed by RHH-type transcriptional regulator, proline utilization regulon repressor / proline dehydrogenase / delta 1-pyrroline-5-carboxylate dehydrogenase: C1N74_02450.
L-erythro-4-Hydroxyglutamate <=> L-4-Hydroxyglutamate semialdehyde. L-erythro-4-Hydroxyglutamate + NADH + H+ <=> L-4-Hydroxyglutamate semialdehyde + NAD+ + H2O (R05051, EC 1.2.1.88). Catalysed by RHH-type transcriptional regulator, proline utilization regulon repressor / proline dehydrogenase / delta 1-pyrroline-5-carboxylate dehydrogenase: C1N74_02450.
Glyoxylate <=> Glycolate. Glycolate + Acceptor <=> Glyoxylate + Reduced acceptor (R00476, EC 1.1.99.14). Catalysed by glycolate dehydrogenase FAD-linked subunit: C1N74_12610.
Pyridoxine <=> Pyridoxine phosphate. ATP + Pyridoxine <=> ADP + Pyridoxine phosphate (R01909, EC 2.7.1.35). Catalysed by pyridoxine kinase: C1N74_06740.
Glycine <=> L-Threonine. L-Threonine <=> Glycine + Acetaldehyde (R00751, EC 4.1.2.48). Catalysed by threonine aldolase: C1N74_14280.
Pyruvate <=> (S)-Lactate. (S)-Lactate + 2 Ferricytochrome c <=> Pyruvate + 2 Ferrocytochrome c + 2 H+ (R00196, EC 1.1.2.3). Catalysed by L-lactate dehydrogenase (cytochrome): C1N74_11075.
Acetate <=> Acetyl adenylate. ATP + Acetate <=> Diphosphate + Acetyl adenylate (R00316, EC 6.2.1.1). Catalysed by acetyl-CoA synthetase: C1N74_04810, acs.
Acetyl adenylate <=> Acetyl-CoA. Acetyl adenylate + CoA <=> AMP + Acetyl-CoA (R00236, EC 6.2.1.1). Catalysed by acetyl-CoA synthetase: C1N74_04810, acs.
Acetaldehyde <=> Acetate. Acetaldehyde + NAD+ + H2O <=> Acetate + NADH + H+ (R00710, EC 1.2.1.3). Catalysed by aldehyde dehydrogenase (NAD+): C1N74_05550.
Acetaldehyde <=> Acetate. Acetaldehyde + NADP+ + H2O <=> Acetate + NADPH + H+ (R00711, EC 1.2.1.-). Catalysed by aldehyde dehydrogenase: C1N74_15870.
Acetyl phosphate <=> Acetate. Acetyl phosphate + H2O <=> Acetate + Orthophosphate (R00317, EC 3.6.1.7). Catalysed by acylphosphatase: C1N74_04360.
Pyruvate <=> Acetyl-CoA. Pyruvate + CoA + NAD+ <=> Acetyl-CoA + CO2 + NADH + H+ (R00209, EC 1.2.1.104). Catalysed by pyruvate dehydrogenase E1 component: aceE (C1N74_06355); dihydrolipoyl dehydrogenase: lpdA; pyruvate dehydrogenase E2 component (dihydrolipoyllysine-residue acetyltransferase): sucB (C1N74_06525).
Pyruvate <=> Acetyl-CoA. Acetyl-CoA + Formate <=> CoA + Pyruvate (R00212, EC 2.3.1.54). Catalysed by formate C-acetyltransferase: pflB (C1N74_11340).
Pyruvate <=> (S)-Lactate. (S)-Lactate + NAD+ <=> Pyruvate + NADH + H+ (R00703, EC 1.1.1.27). Catalysed by L-lactate dehydrogenase: C1N74_14595.
Pyruvate <=> L-Cysteine. L-Cysteine + H2O <=> Hydrogen sulfide + Pyruvate + Ammonia (R00782, EC 4.4.1.13). Catalysed by cysteine-S-conjugate beta-lyase: C1N74_06160.
L-Cystine <=> Thiocysteine. L-Cystine + H2O <=> Pyruvate + Ammonia + Thiocysteine (R02408, EC 4.4.1.13). Catalysed by cysteine-S-conjugate beta-lyase: C1N74_06160.
L-Cysteate <=> 3-Sulfopyruvate. L-Cysteate + 2-Oxoglutarate <=> 3-Sulfopyruvate + L-Glutamate (R02433, EC 2.6.1.1). Catalysed by aspartate aminotransferase: C1N74_04230.
D-Alanine <=> D-Alanyl-D-alanine. ATP + 2 D-Alanine <=> ADP + Orthophosphate + D-Alanyl-D-alanine (R01150, EC 6.3.2.4). Catalysed by D-alanine-D-alanine ligase: C1N74_07425.
Pyruvate <=> Mercaptopyruvate. Mercaptopyruvate + Thioredoxin <=> Hydrogen sulfide + Pyruvate + Thioredoxin disulfide (R03105, EC 2.8.1.2). Catalysed by thiosulfate/3-mercaptopyruvate sulfurtransferase: C1N74_03350, C1N74_12535.
Pyruvate <=> Acetate. Pyruvate + Ubiquinone + H2O <=> Acetate + Ubiquinol + CO2 (R03145, EC 1.2.5.1). Catalysed by pyruvate dehydrogenase (quinone): C1N74_04805.
3-Sulfinylpyruvate <=> 3-Sulfino-L-alanine. 3-Sulfino-L-alanine + 2-Oxoglutarate <=> 3-Sulfinylpyruvate + L-Glutamate (R02619, EC 2.6.1.1). Catalysed by aspartate aminotransferase: C1N74_04230.
L-Cysteine + [Enzyme]-cysteine <=> [Enzyme]-S-sulfanylcysteine. [Enzyme]-cysteine + L-Cysteine <=> [Enzyme]-S-sulfanylcysteine + L-Alanine (R07460, EC 2.8.1.7). Catalysed by cysteine desulfurase: C1N74_07795, C1N74_09050.
3-Sulfino-L-alanine <=> Hypotaurine. 3-Sulfino-L-alanine <=> Hypotaurine + CO2 (R02466, EC 4.1.1.15). Catalysed by glutamate decarboxylase: C1N74_08250.
Taurine <=> L-Cysteate. L-Cysteate <=> Taurine + CO2 (R01682, EC 4.1.1.15). Catalysed by glutamate decarboxylase: C1N74_08250.
Mercaptopyruvate <=> L-Cysteine. L-Cysteine + 2-Oxoglutarate <=> Mercaptopyruvate + Glutamate (R00896, EC 2.6.1.1). Catalysed by aspartate aminotransferase: C1N74_04230.
Phosphoenolpyruvate <=> Pyruvate. Nucleoside triphosphate + Pyruvate <=> NDP + Phosphoenolpyruvate (R02320, EC 2.7.1.40). Catalysed by pyruvate kinase: pyk.
Oxaloacetate <=> L-Aspartate. L-Aspartate + H2O + Oxygen <=> Oxaloacetate + Ammonia + Hydrogen peroxide (R00357, EC 1.4.3.16). Catalysed by L-aspartate oxidase: nadB.
2-Oxoglutarate <=> Succinyl-CoA. 2-Oxoglutarate + CoA + NAD+ <=> Succinyl-CoA + CO2 + NADH + H+ (R08549, EC 1.2.1.105). Catalysed by dihydrolipoyl dehydrogenase: lpdA; multifunctional 2-oxoglutarate metabolism enzyme: kgd.
D-Glutamate <=> D-Glutamine. D-Glutamine + H2O <=> D-Glutamate + Ammonia (R01579, EC 3.5.1.2). Catalysed by glutaminase: glsA; phosphoribosylformylglycinamidine synthase subunit PurQ / glutaminase: C1N74_00905.
Succinate semialdehyde <=> 2,4-Dihydroxyhept-2-enedioate. Succinate semialdehyde + Pyruvate <=> 2,4-Dihydroxyhept-2-enedioate (R01647, EC 4.1.2.52). Catalysed by 4-hydroxy-2-oxoheptanedioate aldolase: C1N74_03215.
2-Hydroxy-6-oxoocta-2,4,7-trienoate <=> 3-Vinylcatechol. 3-Vinylcatechol + Oxygen <=> 2-Hydroxy-6-oxoocta-2,4,7-trienoate (R05404, EC 1.13.11.2). Catalysed by catechol 2,3-dioxygenase: C1N74_00940.
2-Methylprop-2-enoyl-CoA <=> (S)-3-Hydroxyisobutyryl-CoA. 2-Methylprop-2-enoyl-CoA + H2O <=> (S)-3-Hydroxyisobutyryl-CoA (R04224, EC 4.2.1.17). Catalysed by enoyl-CoA hydratase: C1N74_02385.
(S)-3-Hydroxyisobutyrate <=> (S)-Methylmalonate semialdehyde. (S)-3-Hydroxyisobutyrate + NAD+ <=> (S)-Methylmalonate semialdehyde + NADH + H+ (R05066, EC 1.1.1.31). Catalysed by 3-hydroxyisobutyrate dehydrogenase: C1N74_14505.
(S)-Methylmalonate semialdehyde <=> Methylmalonate. (S)-Methylmalonate semialdehyde + NAD+ + H2O <=> Methylmalonate + NADH + H+ (R03869, EC 1.2.1.3). Catalysed by aldehyde dehydrogenase (NAD+): C1N74_05550.
(S)-Methylmalonate semialdehyde <=> L-3-Aminoisobutanoate. L-3-Aminoisobutanoate + 2-Oxoglutarate <=> (S)-Methylmalonate semialdehyde + L-Glutamate (R04188, EC 2.6.1.22). Catalysed by 4-aminobutyrate aminotransferase / (S)-3-amino-2-methylpropionate transaminase / 5-aminovalerate transaminase: gabT.
2-Methylpropanoyl-CoA <=> [Dihydrolipoyllysine-residue (2-methylpropanoyl)transferase] S-(2-methylpropanoyl)dihydrolipoyllysine. 2-Methylpropanoyl-CoA + Enzyme N6-(dihydrolipoyl)lysine <=> CoA + [Dihydrolipoyllysine-residue (2-methylpropanoyl)transferase] S-(2-methylpropanoyl)dihydrolipoyllysine (R02662, EC 2.3.1.168). Catalysed by 2-oxoisovalerate dehydrogenase E2 component (dihydrolipoyl transacylase): C1N74_15175.
2-Phenylacetamide <=> Phenylacetic acid. 2-Phenylacetamide + H2O <=> Phenylacetic acid + Ammonia (R02540, EC 3.5.1.4). Catalysed by amidase: C1N74_00840, C1N74_01620.
L-Phenylalanine <=> 2-Phenylacetamide. L-Phenylalanine + Oxygen <=> 2-Phenylacetamide + CO2 (R00698, EC 1.11.1.21). Catalysed by catalase-peroxidase: katG (C1N74_12015).
Mandelonitrile <=> Prunasin. Prunasin + H2O <=> Mandelonitrile + D-Glucose (R02558, EC 3.2.1.21). Catalysed by beta-glucosidase: C1N74_02630, C1N74_04960; beta-glucosidase: C1N74_00930.
Prunasin <=> Amygdalin. Prunasin + D-Glucose <=> Amygdalin + H2O (R02985, EC 3.2.1.21). Catalysed by beta-glucosidase: C1N74_02630, C1N74_04960; beta-glucosidase: C1N74_00930.
Isoquercitrin <=> Rutin. Rutin + H2O <=> Isoquercitrin + beta-L-Rhamnose (R13063, EC 3.2.1.40). Catalysed by alpha-L-rhamnosidase: C1N74_02620, C1N74_15425.
Quercetin <=> Isoquercitrin. Isoquercitrin + H2O <=> Quercetin + beta-D-Glucose (R13065, EC 3.2.1.21). Catalysed by beta-glucosidase: C1N74_02630, C1N74_04960; beta-glucosidase: C1N74_00930.
4-Coumaryl alcohol <=> p-Hydroxyphenyl lignin (R04007, EC 1.11.1.21). Catalysed by catalase-peroxidase: katG.
Coniferyl alcohol <=> Guaiacyl lignin (R02596, EC 1.11.1.21). Catalysed by catalase-peroxidase: katG.
Sinapyl alcohol <=> Syringyl lignin (R03919, EC 1.11.1.21). Catalysed by catalase-peroxidase: katG.
Itaconate <=> Itaconyl-CoA. ATP + Itaconate + CoA <=> ADP + Orthophosphate + Itaconyl-CoA (R02404, EC 6.2.1.5). Catalysed by succinyl-CoA synthetase alpha subunit: C1N74_12780; succinyl-CoA synthetase beta subunit: C1N74_12785.
D-Fructose 6-phosphate <=> D-Fructose 1,6-bisphosphate. Diphosphate + D-Fructose 6-phosphate <=> Orthophosphate + D-Fructose 1,6-bisphosphate (R00764, EC 2.7.1.90). Catalysed by ATP-dependent phosphofructokinase / diphosphate-dependent phosphofructokinase: C1N74_11125.
GTP <=> Guanosine 3'-diphosphate 5'-triphosphate. ATP + GTP <=> AMP + Guanosine 3'-diphosphate 5'-triphosphate (R00429, EC 2.7.6.5). Catalysed by GTP diphosphokinase / guanosine-3',5'-bis(diphosphate) 3'-diphosphatase: C1N74_06795; GTP pyrophosphokinase: C1N74_04185.
Guanosine 3'-diphosphate 5'-triphosphate <=> Guanosine 3',5'-bis(diphosphate). Guanosine 3'-diphosphate 5'-triphosphate + H2O <=> Guanosine 3',5'-bis(diphosphate) + Orthophosphate (R03409, EC 3.6.1.11, 3.6.1.40). Catalysed by exopolyphosphatase / guanosine-5'-triphosphate,3'-diphosphate pyrophosphatase: C1N74_13265.
Guanosine 3',5'-bis(diphosphate) <=> GDP. Guanosine 3',5'-bis(diphosphate) + H2O <=> GDP + Diphosphate (R00336, EC 3.1.7.2). Catalysed by GTP diphosphokinase / guanosine-3',5'-bis(diphosphate) 3'-diphosphatase: C1N74_06795.
GDP <=> GTP. GTP + Pyruvate <=> GDP + Phosphoenolpyruvate (R00430, EC 2.7.1.40). Catalysed by pyruvate kinase: pyk.
Guanine <=> GMP. GMP + Diphosphate <=> Guanine + 5-Phospho-alpha-D-ribose 1-diphosphate (R01229, EC 2.4.2.8). Catalysed by hypoxanthine phosphoribosyltransferase: hpt (C1N74_01515).
Xanthine <=> Xanthosine 5'-phosphate. Xanthosine 5'-phosphate + Diphosphate <=> Xanthine + 5-Phospho-alpha-D-ribose 1-diphosphate (R02142, EC 2.4.2.8). Catalysed by hypoxanthine phosphoribosyltransferase: hpt.
Xanthosine 5'-phosphate <=> Xanthosine. Xanthosine 5'-phosphate + H2O <=> Xanthosine + Orthophosphate (R02719, EC 3.1.3.5). Catalysed by 5'-nucleotidase: C1N74_02000.
Xanthosine <=> Xanthine. Xanthosine + Orthophosphate <=> Xanthine + alpha-D-Ribose 1-phosphate (R02297, EC 2.4.2.1). Catalysed by purine-nucleoside phosphorylase: C1N74_12300.

This pathway is Metabolic pathways - Microbacterium sp. SGAir0570.
KEGG pathway mics01100
